Protein export - Mycoplasma capricolum subsp. capripneumoniae 87001
KEGG pathway mcai03060
Organism: Mycoplasma capricolum subsp. capripneumoniae 87001 (Prokaryotes > Bacteria > Mycoplasmatota > Mycoplasma)
Derived from the reference map by orthology, which does not show that the pathway is active here.
Class: Genetic Information Processing > Folding, sorting and degradation

[Genes]
  MCCG_0050: preprotein translocase subunit SecA [K03070; EC 7.4.2.8]
  MCCG_0119: preprotein translocase subunit SecG [K03075]
  MCCG_0777: preprotein translocase subunit SecY [K03076]
  MCCG_0474: peptidase A8, lipoprotein signal peptidase [K03101; EC 3.4.23.36]
  MCCG_0639: signal recognition particle protein Srp54 [K03106; EC 3.6.5.4]
  MCCG_0565: fused signal recognition particle receptor [K03110]
  MCCG_0992: YidC/Oxa1 family membrane protein insertase [K03217]
  MCCG_0581: SecD/SecF fusion protein [K12257]
